One subsystem of AGORA2 Yersinia pseudotuberculosis YPIII, a genome-scale metabolic model of Yersinia pseudotuberculosis YPIII, version 2.01: 11 reactions and 12 genes.

1. 2-Hydroxybutyrate:NAD+ Oxidoreductase, EC 1.1.1.27
   2-Hydroxybutyrate + NAD+ <-> 2-Oxobutanoate + H+ + NADH  (cytosol)
   Genes: g.1842.peg.1955

2. 2-Oxobutanoate formate lyase, EC 2.3.1.54
   2-Oxobutanoate + CoA -> Formate + Propanoyl-CoA  (cytosol)
   Genes: g.1842.peg.2091 or g.1842.peg.44

3. 2-Methylcitrate Synthase, EC 2.3.3.5
   H2O + Oxaloacetate + Propanoyl-CoA -> 2-methylcitrate(3-) + CoA + H+  (cytosol)
   Genes: g.1842.peg.3203

4. Phosphate acetyltransferase, EC 2.3.1.8
   phosphate + Propanoyl-CoA -> CoA + Propanoyl phosphate  (cytosol)
   Genes: g.1842.peg.373

5. Propionate kinase, EC 2.7.2.1
   ADP + Propanoyl phosphate <-> ATP + Propionate  (cytosol)
   Genes: g.1842.peg.872

6. Acetate Coenzyme A Ligase (ADP-Forming), EC 6.2.1.13
   ATP + CoA + Propionate -> ADP + phosphate + Propanoyl-CoA  (cytosol)
   Genes: g.1842.peg.3106 and unknown gene

7. S 2 Methyl 3 oxopropanoyl CoA pyruvate carboxyltransferase
   (S)-methylmalonyl-CoA(5-) + Pyruvate <-> Oxaloacetate + Propanoyl-CoA  (cytosol)
   Genes: g.1842.peg.4169

8. Malonyl CoA pyruvate carboxytransferase
   Malonyl-CoA + Pyruvate <-> Acetyl-CoA + Oxaloacetate  (cytosol)
   Genes: g.1842.peg.4169

9. 3-Hydroxypropionate Dehydrogenase, EC 1.1.1.59
   3-hydroxypropionate + NAD+ <-> H+ + 3-oxopropanoate + NADH  (cytosol)
   Genes: g.1842.peg.1693

10. 3-Oxopropanoate:NADP+ oxidoreductase (decarboxylating, CoA-acetylating)
   CoA + 3-oxopropanoate + NADP+ <-> H+ + Malonyl-CoA + NADPH  (cytosol)
   Genes: g.1842.peg.343

11. Acetoacetyl Coenzyme A:Acetate Coa-Transferase, EC 6.2.1.16
   Acetoacetate + ATP + CoA -> Acetoacetyl-CoA + AMP + Diphosphate  (cytosol)
   Genes: (g.1842.peg.3872 or g.1842.peg.1018) and unknown gene

Subsystem: Propanoate metabolism